Model Exported from COBRA Toolbox (emilpaulitz/PCM): pseudo reaction
Organism: an organism or community that the file does not name
15 reactions and 1 gene.

1. PigmentPool (biomass)
   0.1305 beta-Carotene + [PR010401] Chlorophyll_a + 0.3212 [PR010401] Chlorophyll_b + 0.0112 Zeaxanthin + 0.0112 Antheraxanthin + 0.1497 Lutein + 0.0596 neoxanthin + 0.0112 Violaxanthin + 0.1 epsilon-Carotene + 0.1 7,8-Dihydro-beta-carotene + 0.1 (3Z)-Phytochromobilin → Pigments  (chloroplast)

2. BiomassRxn (biomass)
   5 H2O, water + 10 Adenosine 5-triphosphate + NAD+ + 6 NADPH + 2.5 O2, oxygen + Glucose + 5 H+, proton + Pigments + Proteins + Lipid + Starch, X+5 glucose units + Secondary metabolites and precursors prod. in chloroplast + Nucleotides lump metabolite → 5 NADP+ + 10 Adenosine 5-diphosphate + 10 Orthophosphate  (chloroplast)

3. ProteinPool (biomass)
   0.252 L-Glutamyl-tRNA(Glu) + 0.301 L-Alanyl-tRNA + 0.262 L-Arginyl-tRNA(Arg) + 0.073 L-Cysteinyl-tRNA(Cys) + 0.267 Glycyl-tRNA(Gly) + 0.341 L-Seryl-tRNA(Ser) + 0.225 L-Lysyl-tRNA + 0.094 L-Methionyl-tRNA + 0.162 L-Asparaginyl-tRNA(Asn) + 0.194 L-Isoleucyl-tRNA(Ile) + 0.257 L-Valyl-tRNA(Val) + 0.209 L-Aspartyl-tRNA(Asp) + 0.105 L-Tyrosyl-tRNA(Tyr) + 0.502 L-Tryptophanyl-tRNA(Trp) + 0.122 L-Prolyl-tRNA(Pro) + 0.147 Glutaminyl-tRNA + 0.094 L-Histidyl-tRNA(His) + 0.377 L-Leucyl-tRNA + 0.156 L-Phenylalanyl-tRNA(Phe) + 0.192 L-Threonyl-tRNA(Thr) → 0.252 tRNA(Glu) + Proteins + 0.301 tRNA(Ala) + 0.262 tRNA(Arg) + 0.073 tRNA(Cys) + 0.267 tRNA(Gly) + 0.341 tRNA(Ser) + 0.225 tRNA(Lys) + 0.094 tRNA(Met) + 0.162 tRNA(Asn) + 0.194 tRNA(Ile) + 0.257 tRNA(Val) + 0.209 tRNA(Asp) + 0.105 tRNA(Tyr) + 0.502 tRNA(Trp) + 0.122 tRNA(Pro) + 0.147 tRNA(Gln) + 0.094 tRNA(His) + 0.377 tRNA(Leu) + 0.156 tRNA(Phe) + 0.192 tRNA(Thr)  (chloroplast)

4. Magnesium Exchange
   Magnesium_cation [cytosol] ⇌ Magnesium_cation [chloroplast]

5. Convert general glucose to alpha-glucose
   Glucose → alpha-D-Glucose  (chloroplast)

6. Convert general glucose to beta-glucose
   Glucose → beta-D-Glucose  (chloroplast)

7. ATP pyrophosphohydrolase, EC 3.1.4.1, 3.6.1.8, 3.6.1.9
   H2O, water + Adenosine 5-triphosphate → Diphosphate, Pyrophosphate + Adenosine 5-monophosphate + H+, proton  (chloroplast)
   Rhea 14245, 14246; KEGG R00087; MetaNetX MNXR145807

8. NADPH:NAD+ oxidoreductase, EC 1.6.1.1, 1.6.1.2, 1.6.1.3
   NAD+ + NADPH ⇌ NADH + NADP+  (chloroplast)
   Rhea 11692, 11693; KEGG R00112; MetaNetX MNXR101898

9. nucelotidePool (biomass)
   0.31 dATP + 0.18 dGTP + 0.16 dTTP + 0.19 dCTP + 0.16 dUTP ⇌ Nucleotides lump metabolite  (chloroplast)

10. Pool for B6 vitamers
   Pyridoxamine phosphate + Pyridoxal phosphate + Pyridoxine phosphate + Pyridoxine + Pyridoxal + Pyridoxamine ⇌ B6 vitamers  (chloroplast)
   Genes: PSEUDO

11. precursorPool (biomass)
   0.1 Glutathione [chloroplast] + 0.1 5,6,7,8-Tetrahydrofolate [chloroplast] + 0.1 Geranyl_diphosphate [chloroplast] + 0.1 Geranylgeranyl_diphosphate [chloroplast] + 0.1 Tetrahydropteroyltri-L-glutamate [chloroplast] + 0.1 Plastoquinone-9 [chloroplast] + 0.1 Xanthoxin [cytosol] + 0.1 4-Aminobenzoate; p-ABA [cytosol] + 0.1 trans-Zeatin riboside [cytosol] + 0.1 FMN; Riboflavin-5-phosphate [chloroplast] + 0.1 FAD; Flavin adenine dinucleotide [chloroplast] + 0.1 Riboflavin [cytosol] + 0.1 Thiamin monophosphate [chloroplast] + 0.1 S-Sulfo-L-cysteine [chloroplast] + 0.1 Phylloquinone [chloroplast] + 0.1 Isoprene [chloroplast] + 0.1 Isochorismate [cytosol] + 0.1 Strigol [cytosol] + 0.1 ent-Kaurene [cytosol] + 0.1 alpha-Tocopherol [cytosol] + B6 vitamers [chloroplast] + 0.1 Melatonin precursor export pseudo metabolite [chloroplast] ⇌ Secondary metabolites and precursors prod. in chloroplast [chloroplast]

Boundary reactions, chloroplast, leaves the system: H+, proton; H2O, water; (2E,4E,6E)-7-Hydroxy-4-methylhepta-2,4,6-trienal; beta-Ionone.